Geraniol degradation in Mycobacterium smegmatis JS623
Subsystem of Path2Models BMID000000142619, a genome-scale metabolic model of Mycobacterium smegmatis JS623. It holds 8 reactions and 26 genes.
The model assigns no subsystems; reactions are grouped by the KEGG pathway of their KEGG reaction, so a group may be only a fragment of its pathway. Arrows are two-way because the pipeline did not curate directions.

1. 3-hydroxy-5-methylhex-4-enoyl-CoA hydro-lyase (MNXR17832_i), EC 4.2.1.-, 4.2.1.17
   H2O + (2E)-5-methylhexa-2,4-dienoyl-CoA <-> 3-hydroxy-5-methylhex-4-enoyl-CoA  (intracellular)
   Genes: Mycsm_00162 or Mycsm_00506 or Mycsm_00898 or Mycsm_00965 or Mycsm_00967 or Mycsm_01668 or Mycsm_02108 or Mycsm_02194 or Mycsm_02484 or Mycsm_02894 or Mycsm_04372 or Mycsm_04385 or Mycsm_04975 or Mycsm_05093 or Mycsm_05094 or Mycsm_05271 or Mycsm_05402 or Mycsm_05491 or Mycsm_05724 or Mycsm_05749 or Mycsm_05815 or Mycsm_06160
   KEGG R08093

2. 3-hydroxy-5-methylhex-4-enoyl-CoA:NAD+ oxidoreductase (MNXR17833_i), EC 1.1.1.35
   H(+) + NADH(2-) + 5-methyl-3-oxo-4-hexenoyl-CoA <-> 3-hydroxy-5-methylhex-4-enoyl-CoA + NAD(+)  (intracellular)
   Genes: Mycsm_05491
   KEGG R08094

3. R08087 (MNXR17827_i), EC 1.2.1.-
   H2O + (R)-(+)-citronellal + NAD(+) <-> H(+) + H(+) + NADH(2-) + citronellate  (intracellular)
   Genes: Mycsm_01417
   KEGG R08087

4. R08096 (MNXR17835_i), EC 1.2.1.-
   H2O + (S)-(-)-citronellal + NAD(+) <-> H(+) + H(+) + NADH(2-) + citronellate  (intracellular)
   Genes: Mycsm_01417
   KEGG R08096

5. alcohol dehydrogenase [NAD(P)+] (MNXR61377_i), EC 1.1.1.-
   (R)-(+)-citronellol + NAD(+) <-> H(+) + NADH(2-) + (R)-(+)-citronellal  (intracellular)
   Genes: Mycsm_01417
   KEGG R10125

6. R08084 (MNXR17824_i), EC 1.1.1.183
   H(+) + (R)-(+)-citronellal + NADPH <-> NADP(+) + (R)-(+)-citronellol  (intracellular)
   Genes: Mycsm_01417
   KEGG R08084

7. alcohol dehydrogenase [NAD(P)+] (MNXR61378_i), EC 1.1.1.-
   H(+) + NADH(2-) + (S)-(-)-citronellal <-> NAD(+) + (S)-(-)-citronellol  (intracellular)
   Genes: Mycsm_01417
   KEGG R10126

8. 3-hydroxy-3-(4-methylpent-3-en-1-yl)glutaryl-CoA acetate-lyase (7-methyl-3-oxooct-6-enoyl-CoA-forming) (MNXR56735_i), EC 4.1.3.26, 4.1.3.4
   4 H(+) + acetate + 7-methyl-3-oxooct-6-enoyl-CoA OK <-> 4 H(+) + 3-hydroxy-3-(4-methylpent-3-en-1-yl)glutaryl-CoA(5-)  (intracellular)
   Genes: Mycsm_01556 or Mycsm_01812 or Mycsm_04651
   KEGG R08090